L-proline degradation I in an organism or community that the file does not name
Subsystem of bin1 (pavan-kumar-s/community_modelling), a genome-scale metabolic model of an organism or community that the file does not name. It holds 8 reactions and 15 genes.

reaction | equation | compartment | EC | gene rule | PMID
rxn00183_c0: L-Glutamate 5-semialdehyde:NAD+ oxidoreductase | H2O + NAD + L-Glutamate5-semialdehyde → 2 H+ + NADH + L-Glutamate | cytosol | 1.2.1.88, 1.5.1.12 | NODE_1_898772_900193 or NODE_1_812523_814019 or NODE_1_1200384_1198981 or NODE_11_68682_67147 or NODE_18_10019_13951 or NODE_18_48277_49728 or NODE_18_38505_39989 or NODE_2_403450_401999 or NODE_2_480556_482028 or NODE_2_64478_62970 or NODE_3_359885_358416 or NODE_3_53840_52395 or NODE_3_333738_335219 or NODE_5_69304_67850 | -
rxn02374_c0: L-glutamate 5-semialdehyde dehydratase (spontaneous) | L-Glutamate5-semialdehyde → H2O + H+ + 1-Pyrroline-5-carboxylate | cytosol | - | - | -
rxn00503_c0: (S)-1-pyrroline-5-carboxylate:NAD+ oxidoreductase | 2 H2O + NAD + 1-Pyrroline-5-carboxylate → H+ + NADH + L-Glutamate | cytosol | 1.2.1.88, 1.5.1.12 | NODE_1_898772_900193 or NODE_1_812523_814019 or NODE_1_1200384_1198981 or NODE_11_68682_67147 or NODE_18_10019_13951 or NODE_18_48277_49728 or NODE_18_38505_39989 or NODE_2_403450_401999 or NODE_2_480556_482028 or NODE_2_64478_62970 or NODE_3_359885_358416 or NODE_3_53840_52395 or NODE_3_333738_335219 or NODE_5_69304_67850 | -
rxn00504_c0: (S)-1-pyrroline-5-carboxylate:NADP+ oxidoreductase | 2 H2O + NADP + 1-Pyrroline-5-carboxylate → H+ + L-Glutamate + NADPH | cytosol | 1.2.1.88, 1.5.1.12 | NODE_1_898772_900193 or NODE_1_812523_814019 or NODE_1_1200384_1198981 or NODE_11_68682_67147 or NODE_18_10019_13951 or NODE_18_48277_49728 or NODE_18_38505_39989 or NODE_2_403450_401999 or NODE_2_480556_482028 or NODE_2_64478_62970 or NODE_3_359885_358416 or NODE_3_53840_52395 or NODE_3_333738_335219 or NODE_5_69304_67850 | -
rxn03071_c0: L-1-Pyrroline-3-hydroxy-5-carboxylate:NAD+ oxidoreductase | 2 H2O + NAD + 3-Hydroxy-L-1-pyrroline-5-carboxylate ⇌ H+ + NADH + 4-Hydroxy-L-glutamate | cytosol | 1.2.1.88, 1.5.1.12 | NODE_1_898772_900193 or NODE_1_812523_814019 or NODE_1_1200384_1198981 or NODE_11_68682_67147 or NODE_18_10019_13951 or NODE_18_48277_49728 or NODE_18_38505_39989 or NODE_2_403450_401999 or NODE_2_480556_482028 or NODE_2_64478_62970 or NODE_3_359885_358416 or NODE_3_53840_52395 or NODE_3_333738_335219 or NODE_5_69304_67850 | -
rxn03072_c0: L-1-Pyrroline-3-hydroxy-5-carboxylate:NADP+ oxidoreductase | 2 H2O + NADP + 3-Hydroxy-L-1-pyrroline-5-carboxylate ⇌ H+ + NADPH + 4-Hydroxy-L-glutamate | cytosol | 1.2.1.88, 1.5.1.12 | NODE_1_898772_900193 or NODE_1_812523_814019 or NODE_1_1200384_1198981 or NODE_11_68682_67147 or NODE_18_10019_13951 or NODE_18_48277_49728 or NODE_18_38505_39989 or NODE_2_403450_401999 or NODE_2_480556_482028 or NODE_2_64478_62970 or NODE_3_359885_358416 or NODE_3_53840_52395 or NODE_3_333738_335219 or NODE_5_69304_67850 | -
rxn03424_c0: L-erythro-4-Hydroxyglutamate:NAD+ oxidoreductase | 2 H+ + NADH + 4-Hydroxy-L-glutamate ⇌ H2O + NAD + L-4-Hydroxyglutamatesemialdehyde | cytosol | 1.5.5.2 | NODE_1_898772_900193 or NODE_1_812523_814019 or NODE_1_1200384_1198981 or NODE_11_68682_67147 or NODE_18_10019_13951 or NODE_18_48277_49728 or NODE_18_38505_39989 or NODE_2_403450_401999 or NODE_2_480556_482028 or NODE_2_64478_62970 or NODE_3_359885_358416 or NODE_3_53840_52395 or NODE_3_333738_335219 or NODE_5_69304_67850 | -
rxn13741_c0: proline oxidase | L-Proline + Ubiquinone-8 → H+ + 1-Pyrroline-5-carboxylate + Ubiquinol-8 | cytosol | 1.5.5.2 | NODE_18_10019_13951 or NODE_3_113184_112378 | -

Genes: NODE_1_898772_900193, NODE_1_812523_814019, NODE_1_1200384_1198981, NODE_11_68682_67147, NODE_18_10019_13951, NODE_18_48277_49728, NODE_18_38505_39989, NODE_2_403450_401999, NODE_2_480556_482028, NODE_2_64478_62970, NODE_3_359885_358416, NODE_3_53840_52395, NODE_3_333738_335219, NODE_5_69304_67850, NODE_3_113184_112378